EMBL GEMs Leuconostoc mesenteroides subsp mesenteroides ATCC 8293: Alanine and Aspartate Metabolism
Organism: Leuconostoc mesenteroides subsp mesenteroides ATCC 8293
6 reactions and 6 genes.
The model file names no subsystems; reactions are grouped by the subsystem or pathway that their identifiers have in BiGG, VMH, KEGG or MetaCyc, so a group may be only a fragment of its pathway.

1. Alanine racemase (ALAR), EC 5.1.1.1
   L-Alanine ⇌ D-Alanine  (cytosol)
   Genes: WP_011680399.1

2. L-alanine transaminase (ALATA_L), EC 2.6.1.2
   2-Oxoglutarate + L-Alanine ⇌ L-Glutamate + Pyruvate  (cytosol)
   Genes: WP_011679954.1

3. Aspartate transaminase (ASPTA), EC 2.6.1.1
   2-Oxoglutarate + L-Aspartate ⇌ L-Glutamate + Oxaloacetate  (cytosol)
   Genes: WP_011679745.1

4. L-asparaginase (ASNN), EC 3.5.1.38
   L-Asparagine + H2O → L-Aspartate + Ammonium  (cytosol)
   Genes: WP_011679562.1

5. Asparagine synthase (glutamine-hydrolysing) (ASNS1), EC 6.3.5.4
   L-Aspartate + ATP + L-Glutamine + H2O → AMP + L-Asparagine + L-Glutamate + H+ + Diphosphate  (cytosol)
   Genes: WP_011679514.1

6. L-aspartase (ASPT), EC 4.3.1.1
   L-Aspartate → Fumarate + Ammonium  (cytosol)
   Genes: WP_010292838.1